Pathway: Glycine, serine and threonine metabolism - Yersinia pestis KIM10+ (biovar Mediaevalis)
KEGG pathway ypk00260
Organism: Yersinia pestis KIM10+ (biovar Mediaevalis) (Prokaryotes > Bacteria > Enterobacteria > Yersinia)
The steps and any description are KEGG's general ones. This genome's genes are matched to them by orthology.
Class: Metabolism > Amino acid metabolism

## Threonine biosynthesis, aspartate => homoserine => threonine (module M00018, complete in this genome)
Step 1: L-Aspartate => 4-Phospho-L-aspartate. ATP + L-Aspartate <=> ADP + 4-Phospho-L-aspartate (R00480, EC 2.7.2.4). Catalysed by aspartate kinase: lysC (y0023); bifunctional aspartokinase / homoserine dehydrogenase 1: thrA (y3718); bifunctional aspartokinase / homoserine dehydrogenase 2: metL (y0303).
Step 2: 4-Phospho-L-aspartate => L-Aspartate 4-semialdehyde. L-Aspartate 4-semialdehyde + Orthophosphate + NADP+ <=> 4-Phospho-L-aspartate + NADPH + H+ (R02291, EC 1.2.1.11). Catalysed by aspartate-semialdehyde dehydrogenase: asd (y3880).
Step 3: L-Aspartate 4-semialdehyde <=> L-Homoserine. L-Homoserine + NAD+ <=> L-Aspartate 4-semialdehyde + NADH + H+ (R01773, EC 1.1.1.3). Catalysed by bifunctional aspartokinase / homoserine dehydrogenase 1: thrA; bifunctional aspartokinase / homoserine dehydrogenase 2: metL. Alternatively: L-Homoserine + NADP+ <=> L-Aspartate 4-semialdehyde + NADPH + H+ (R01775, EC 1.1.1.3). Catalysed by bifunctional aspartokinase / homoserine dehydrogenase 1: thrA; bifunctional aspartokinase / homoserine dehydrogenase 2: metL.
Step 4: L-Homoserine => O-Phospho-L-homoserine. ATP + L-Homoserine <=> ADP + O-Phospho-L-homoserine (R01771, EC 2.7.1.39). Catalysed by homoserine kinase: thrB (y3716).
Step 5: O-Phospho-L-homoserine => L-Threonine. O-Phospho-L-homoserine + H2O <=> L-Threonine + Orthophosphate (R01466, EC 4.2.3.1). Catalysed by threonine synthase: thrC (y3715).

## Serine biosynthesis, glycerate-3P => serine (module M00020, complete in this genome)
Step 1: 3-Phospho-D-glycerate <=> 3-Phosphonooxypyruvate. 3-Phospho-D-glycerate + NAD+ <=> 3-Phosphonooxypyruvate + NADH + H+ (R01513, EC 1.1.1.95). Catalysed by D-3-phosphoglycerate dehydrogenase / 2-oxoglutarate reductase: y2896, serA (y3301).
Step 2: 3-Phosphonooxypyruvate <=> O-Phospho-L-serine. O-Phospho-L-serine + 2-Oxoglutarate <=> 3-Phosphonooxypyruvate + L-Glutamate (R04173, EC 2.6.1.52). Catalysed by phosphoserine aminotransferase: serC (y2784).
Step 3: O-Phospho-L-serine => L-Serine. O-Phospho-L-serine + H2O <=> L-Serine + Orthophosphate (R00582, EC 3.1.3.3). Catalysed by phosphoserine phosphatase: serB (y3738).

## Glycine cleavage system (module M00621, complete in this genome)
Step 1: Glycine + Lipoylprotein <=> [Protein]-S8-aminomethyldihydrolipoyllysine + CO2 (R03425, EC 1.4.4.2). Catalysed by glycine cleavage system P protein (glycine dehydrogenase): gcvP (y3292).
Step 2: [Protein]-S8-aminomethyldihydrolipoyllysine + Tetrahydrofolate <=> Dihydrolipoylprotein + 5,10-Methylenetetrahydrofolate + Ammonia (R04125, EC 2.1.2.10). Catalysed by glycine cleavage system T protein (aminomethyltransferase): gcvT (y3294).
Step 3: Dihydrolipoylprotein => Lipoylprotein. Dihydrolipoylprotein + NAD+ <=> Lipoylprotein + NADH + H+ (R03815, EC 1.8.1.4). Catalysed by dihydrolipoyl dehydrogenase: y0318, lpdA (y0769).
Step 4: From the substrate of step 2: Glycine + Tetrahydrofolate => Ammonia + 5,10-Methylenetetrahydrofolate. Glycine + Tetrahydrofolate + NAD+ <=> 5,10-Methylenetetrahydrofolate + Ammonia + CO2 + NADH + H+ (R01221, EC 1.4.1.27). Catalysed by glycine cleavage system P protein (glycine dehydrogenase): gcvP; dihydrolipoyl dehydrogenase: y0318, lpdA; glycine cleavage system T protein (aminomethyltransferase): gcvT; glycine cleavage system H protein: gcvH (y3293).

## Further reactions
- Glycine <=> L-Serine. 5,10-Methylenetetrahydrofolate + Glycine + H2O <=> Tetrahydrofolate + L-Serine (R00945, EC 2.1.2.1). Catalysed by glycine hydroxymethyltransferase: glyA (y1322).
- L-Serine => Pyruvate. L-Serine <=> Pyruvate + Ammonia (R00220, EC 4.3.1.17, 4.3.1.19). Catalysed by L-serine dehydratase: sdaA (y2537); threonine dehydratase: ilvA (y0339), tdcB (y4105).
- L-Threonine <=> Glycine. L-Threonine <=> Glycine + Acetaldehyde (R00751, EC 4.1.2.48). Catalysed by threonine aldolase: y2823.
- Glycine <=> L-2-Amino-3-oxobutanoic acid. Acetyl-CoA + Glycine <=> CoA + L-2-Amino-3-oxobutanoic acid (R00371, EC 2.3.1.29). Catalysed by glycine C-acetyltransferase: kbl (y0081).
- Glycine <=> L-Allothreonine. L-Allothreonine <=> Glycine + Acetaldehyde (R06171, EC 4.1.2.48). Catalysed by threonine aldolase: y2823.
- L-Threonine => 2-Oxobutanoate. L-Threonine <=> 2-Oxobutanoate + Ammonia (R00996, EC 4.3.1.19). Catalysed by threonine dehydratase: ilvA, tdcB.
- L-Threonine => L-2-Amino-3-oxobutanoic acid. L-Threonine + NAD+ <=> L-2-Amino-3-oxobutanoic acid + NADH + H+ (R01465, EC 1.1.1.103). Catalysed by threonine 3-dehydrogenase: tdh (y0080).
- L-Serine <=> D-Serine (R00589, EC 5.1.1.10). Catalysed by amino-acid racemase: y1592; amino-acid racemase: y1849.
- L-Serine => Phosphatidylserine. CDP-diacylglycerol + L-Serine <=> CMP + Phosphatidylserine (R01800, EC 2.7.8.8). Catalysed by CDP-diacylglycerol---serine O-phosphatidyltransferase: pssA (y0916).
- L-Serine => L-Tryptophan. L-Serine + Indoleglycerol phosphate <=> L-Tryptophan + D-Glyceraldehyde 3-phosphate + H2O (R02722, EC 4.2.1.20). Catalysed by tryptophan synthase alpha chain: trpA (y2047); tryptophan synthase beta chain: trpB (y2048).
- D-Glycerate <=> Hydroxypyruvate. D-Glycerate + NAD+ <=> Hydroxypyruvate + NADH + H+ (R01388, EC 1.1.1.81). Catalysed by glyoxylate/hydroxypyruvate/2-ketogluconate reductase: y4096.
- D-Glycerate <=> Hydroxypyruvate. D-Glycerate + NADP+ <=> Hydroxypyruvate + NADPH + H+ (R01392, EC 1.1.1.79, 1.1.1.81). Catalysed by glyoxylate/hydroxypyruvate/2-ketogluconate reductase: y4096.
- D-Glycerate => 2-Phospho-D-glycerate. D-Glycerate + ATP <=> 2-Phospho-D-glycerate + ADP (R08572, EC 2.7.1.165). Catalysed by glycerate 2-kinase: y3849.
- 2-Phospho-D-glycerate <=> 3-Phospho-D-glycerate (R01518, EC 5.4.2.11, 5.4.2.12). Catalysed by 2,3-bisphosphoglycerate-dependent phosphoglycerate mutase: gpmA (y3048); 2,3-bisphosphoglycerate-independent phosphoglycerate mutase: y0077; 2,3-bisphosphoglycerate-dependent phosphoglycerate mutase: gpmB (y3724).

## Modules complete in this genome
- Serine biosynthesis, glycerate-3P => serine (M00020)
- Threonine biosynthesis, aspartate => homoserine => threonine (M00018)
- Glycine cleavage system (M00621)
